ME_matrix_GlcAer_WT (opencobra/cobratoolbox): Reactions with no subsystem (part 224 of 494)
Organism: an organism or community that the file does not name
61636 reactions.

- 511 H2O + rib_70_elo1_b3567_1_cplx -> 511 EF-G.GDP + 511 EF-Tu.GDP + 20 ala1_tRNA + 14 ala2_tRNA + 20 arg1_tRNA + argU_tRNA + 2 argW_tRNA + argX_tRNA + 21 asn1_tRNA + 26 asp1_tRNA + 10 cysT_tRNA + fmet_tRNA + 19 gln1_tRNA + 11 gln2_tRNA + 37 glu1_tRNA + 27 gly1_tRNA + 9 glyT_tRNA + 7 glyU_tRNA + 1022 H+ + 15 hisR_tRNA + 53 ile1_tRNA + 4 ile2_tRNA + 17 leu1_tRNA + 8 leu2_tRNA + 21 leuU_tRNA + 4 leuW_tRNA + 10 leuZ_tRNA + 28 lys1_tRNA + 11 met1_tRNA + 2560 mg2 + 6 phe1_tRNA + 1022 Phosphate + 4 pro1_tRNA + 4 pro2_tRNA + 5 proL_tRNA + proM_tRNA + rib_70_elo2_b3567_1_cplx + 7 ser1_tRNA + 2 ser2_tRNA + 4 ser3_tRNA + 5 serT_tRNA + 8 serV_tRNA + 15 thr1_tRNA + 2 thr2_tRNA + 7 thr3_tRNA + thrU_tRNA + 3 trpT_tRNA + 9 tyr1_tRNA + 12 val1_tRNA + 10 val2_tRNA + 10 val3_tRNA. tl_elo_b3567_1_rib2, no gene assigned.
- 15360 EF-G.GTP + 600 EF-Tu.GTP.ala1-tRNA + 420 EF-Tu.GTP.ala2-tRNA + 600 EF-Tu.GTP.arg1-tRNA + 30 EF-Tu.GTP.argU-tRNA + 60 EF-Tu.GTP.argW-tRNA + 30 EF-Tu.GTP.argX-tRNA + 630 EF-Tu.GTP.asn1-tRNA + 780 EF-Tu.GTP.asp1-tRNA + 300 EF-Tu.GTP.cysT-tRNA + 570 EF-Tu.GTP.gln1-tRNA + 330 EF-Tu.GTP.gln2-tRNA + 1110 EF-Tu.GTP.glu1-tRNA + 810 EF-Tu.GTP.gly1-tRNA + 270 EF-Tu.GTP.glyT-tRNA + 210 EF-Tu.GTP.glyU-tRNA + 450 EF-Tu.GTP.hisR-tRNA + 1590 EF-Tu.GTP.ile1-tRNA + 120 EF-Tu.GTP.ile2-tRNA + 510 EF-Tu.GTP.leu1-tRNA + 240 EF-Tu.GTP.leu2-tRNA + 630 EF-Tu.GTP.leuU-tRNA + 120 EF-Tu.GTP.leuW-tRNA + 300 EF-Tu.GTP.leuZ-tRNA + 840 EF-Tu.GTP.lys1-tRNA + 330 EF-Tu.GTP.met1-tRNA + 180 EF-Tu.GTP.phe1-tRNA + 120 EF-Tu.GTP.pro1-tRNA + 120 EF-Tu.GTP.pro2-tRNA + 150 EF-Tu.GTP.proL-tRNA + 30 EF-Tu.GTP.proM-tRNA + 210 EF-Tu.GTP.ser1-tRNA + 60 EF-Tu.GTP.ser2-tRNA + 120 EF-Tu.GTP.ser3-tRNA + 150 EF-Tu.GTP.serT-tRNA + 240 EF-Tu.GTP.serV-tRNA + 450 EF-Tu.GTP.thr1-tRNA + 60 EF-Tu.GTP.thr2-tRNA + 210 EF-Tu.GTP.thr3-tRNA + 30 EF-Tu.GTP.thrU-tRNA + 90 EF-Tu.GTP.trpT-tRNA + 270 EF-Tu.GTP.tyr1-tRNA + 360 EF-Tu.GTP.val1-tRNA + 330 EF-Tu.GTP.val2-tRNA + 300 EF-Tu.GTP.val3-tRNA + 76800 mg2 + rib_ini_b3567_30 -> rib_70_elo1_b3567_30_cplx. tl_elo_b3567_30_rib1, no gene assigned.
- 15330 H2O + rib_70_elo1_b3567_30_cplx -> 15330 EF-G.GDP + 15330 EF-Tu.GDP + 600 ala1_tRNA + 420 ala2_tRNA + 600 arg1_tRNA + 30 argU_tRNA + 60 argW_tRNA + 30 argX_tRNA + 630 asn1_tRNA + 780 asp1_tRNA + 300 cysT_tRNA + 30 fmet_tRNA + 570 gln1_tRNA + 330 gln2_tRNA + 1110 glu1_tRNA + 810 gly1_tRNA + 270 glyT_tRNA + 210 glyU_tRNA + 30660 H+ + 450 hisR_tRNA + 1590 ile1_tRNA + 120 ile2_tRNA + 510 leu1_tRNA + 240 leu2_tRNA + 630 leuU_tRNA + 120 leuW_tRNA + 300 leuZ_tRNA + 840 lys1_tRNA + 330 met1_tRNA + 76800 mg2 + 180 phe1_tRNA + 30660 Phosphate + 120 pro1_tRNA + 120 pro2_tRNA + 150 proL_tRNA + 30 proM_tRNA + rib_70_elo2_b3567_30_cplx + 210 ser1_tRNA + 60 ser2_tRNA + 120 ser3_tRNA + 150 serT_tRNA + 240 serV_tRNA + 450 thr1_tRNA + 60 thr2_tRNA + 210 thr3_tRNA + 30 thrU_tRNA + 90 trpT_tRNA + 270 tyr1_tRNA + 360 val1_tRNA + 300 val2_tRNA + 300 val3_tRNA. tl_elo_b3567_30_rib2, no gene assigned.
- 4312 EF-G.GTP + 396 EF-Tu.GTP.ala1-tRNA + 143 EF-Tu.GTP.ala2-tRNA + 176 EF-Tu.GTP.arg1-tRNA + 11 EF-Tu.GTP.argU-tRNA + 11 EF-Tu.GTP.argX-tRNA + 132 EF-Tu.GTP.asn1-tRNA + 88 EF-Tu.GTP.asp1-tRNA + 22 EF-Tu.GTP.cysT-tRNA + 66 EF-Tu.GTP.gln1-tRNA + 33 EF-Tu.GTP.gln2-tRNA + 55 EF-Tu.GTP.glu1-tRNA + 352 EF-Tu.GTP.gly1-tRNA + 121 EF-Tu.GTP.glyT-tRNA + 55 EF-Tu.GTP.glyU-tRNA + 352 EF-Tu.GTP.ile1-tRNA + 22 EF-Tu.GTP.ile2-tRNA + 209 EF-Tu.GTP.leu1-tRNA + 88 EF-Tu.GTP.leu2-tRNA + 154 EF-Tu.GTP.leuU-tRNA + 121 EF-Tu.GTP.leuZ-tRNA + 77 EF-Tu.GTP.lys1-tRNA + 198 EF-Tu.GTP.met1-tRNA + 154 EF-Tu.GTP.phe1-tRNA + 44 EF-Tu.GTP.pro1-tRNA + 44 EF-Tu.GTP.pro2-tRNA + 33 EF-Tu.GTP.proL-tRNA + 11 EF-Tu.GTP.proM-tRNA + 77 EF-Tu.GTP.ser1-tRNA + 77 EF-Tu.GTP.ser2-tRNA + 11 EF-Tu.GTP.ser3-tRNA + 66 EF-Tu.GTP.serT-tRNA + 99 EF-Tu.GTP.serV-tRNA + 176 EF-Tu.GTP.thr1-tRNA + 22 EF-Tu.GTP.thr2-tRNA + 55 EF-Tu.GTP.thr3-tRNA + 11 EF-Tu.GTP.thrU-tRNA + 121 EF-Tu.GTP.trpT-tRNA + 66 EF-Tu.GTP.tyr1-tRNA + 176 EF-Tu.GTP.val1-tRNA + 110 EF-Tu.GTP.val2-tRNA + 77 EF-Tu.GTP.val3-tRNA + 21560 mg2 + rib_ini_b3568_11 -> rib_70_elo1_b3568_11_cplx. tl_elo_b3568_11_rib1, no gene assigned.
- 4301 H2O + rib_70_elo1_b3568_11_cplx -> 4301 EF-G.GDP + 4301 EF-Tu.GDP + 396 ala1_tRNA + 143 ala2_tRNA + 176 arg1_tRNA + 11 argU_tRNA + 11 argX_tRNA + 132 asn1_tRNA + 88 asp1_tRNA + 22 cysT_tRNA + 11 fmet_tRNA + 66 gln1_tRNA + 33 gln2_tRNA + 55 glu1_tRNA + 352 gly1_tRNA + 121 glyT_tRNA + 55 glyU_tRNA + 8602 H+ + 352 ile1_tRNA + 22 ile2_tRNA + 209 leu1_tRNA + 88 leu2_tRNA + 154 leuU_tRNA + 121 leuZ_tRNA + 77 lys1_tRNA + 198 met1_tRNA + 21560 mg2 + 154 phe1_tRNA + 8602 Phosphate + 44 pro1_tRNA + 44 pro2_tRNA + 33 proL_tRNA + 11 proM_tRNA + rib_70_elo2_b3568_11_cplx + 77 ser1_tRNA + 66 ser2_tRNA + 11 ser3_tRNA + 66 serT_tRNA + 99 serV_tRNA + 176 thr1_tRNA + 22 thr2_tRNA + 55 thr3_tRNA + 11 thrU_tRNA + 121 trpT_tRNA + 66 tyr1_tRNA + 176 val1_tRNA + 110 val2_tRNA + 77 val3_tRNA. tl_elo_b3568_11_rib2, no gene assigned.
- 392 EF-G.GTP + 36 EF-Tu.GTP.ala1-tRNA + 13 EF-Tu.GTP.ala2-tRNA + 16 EF-Tu.GTP.arg1-tRNA + EF-Tu.GTP.argU-tRNA + EF-Tu.GTP.argX-tRNA + 12 EF-Tu.GTP.asn1-tRNA + 8 EF-Tu.GTP.asp1-tRNA + 2 EF-Tu.GTP.cysT-tRNA + 6 EF-Tu.GTP.gln1-tRNA + 3 EF-Tu.GTP.gln2-tRNA + 5 EF-Tu.GTP.glu1-tRNA + 32 EF-Tu.GTP.gly1-tRNA + 11 EF-Tu.GTP.glyT-tRNA + 5 EF-Tu.GTP.glyU-tRNA + 32 EF-Tu.GTP.ile1-tRNA + 2 EF-Tu.GTP.ile2-tRNA + 19 EF-Tu.GTP.leu1-tRNA + 8 EF-Tu.GTP.leu2-tRNA + 14 EF-Tu.GTP.leuU-tRNA + 11 EF-Tu.GTP.leuZ-tRNA + 7 EF-Tu.GTP.lys1-tRNA + 18 EF-Tu.GTP.met1-tRNA + 14 EF-Tu.GTP.phe1-tRNA + 4 EF-Tu.GTP.pro1-tRNA + 4 EF-Tu.GTP.pro2-tRNA + 3 EF-Tu.GTP.proL-tRNA + EF-Tu.GTP.proM-tRNA + 7 EF-Tu.GTP.ser1-tRNA + 7 EF-Tu.GTP.ser2-tRNA + EF-Tu.GTP.ser3-tRNA + 6 EF-Tu.GTP.serT-tRNA + 9 EF-Tu.GTP.serV-tRNA + 16 EF-Tu.GTP.thr1-tRNA + 2 EF-Tu.GTP.thr2-tRNA + 5 EF-Tu.GTP.thr3-tRNA + EF-Tu.GTP.thrU-tRNA + 11 EF-Tu.GTP.trpT-tRNA + 6 EF-Tu.GTP.tyr1-tRNA + 16 EF-Tu.GTP.val1-tRNA + 10 EF-Tu.GTP.val2-tRNA + 7 EF-Tu.GTP.val3-tRNA + 1960 mg2 + rib_ini_b3568_1 -> rib_70_elo1_b3568_1_cplx. tl_elo_b3568_1_rib1, no gene assigned.
- 391 H2O + rib_70_elo1_b3568_1_cplx -> 391 EF-G.GDP + 391 EF-Tu.GDP + 36 ala1_tRNA + 13 ala2_tRNA + 16 arg1_tRNA + argU_tRNA + argX_tRNA + 12 asn1_tRNA + 8 asp1_tRNA + 2 cysT_tRNA + fmet_tRNA + 6 gln1_tRNA + 3 gln2_tRNA + 5 glu1_tRNA + 32 gly1_tRNA + 11 glyT_tRNA + 5 glyU_tRNA + 782 H+ + 32 ile1_tRNA + 2 ile2_tRNA + 19 leu1_tRNA + 8 leu2_tRNA + 14 leuU_tRNA + 11 leuZ_tRNA + 7 lys1_tRNA + 18 met1_tRNA + 1960 mg2 + 14 phe1_tRNA + 782 Phosphate + 4 pro1_tRNA + 4 pro2_tRNA + 3 proL_tRNA + proM_tRNA + rib_70_elo2_b3568_1_cplx + 7 ser1_tRNA + 6 ser2_tRNA + ser3_tRNA + 6 serT_tRNA + 9 serV_tRNA + 16 thr1_tRNA + 2 thr2_tRNA + 5 thr3_tRNA + thrU_tRNA + 11 trpT_tRNA + 6 tyr1_tRNA + 16 val1_tRNA + 10 val2_tRNA + 7 val3_tRNA. tl_elo_b3568_1_rib2, no gene assigned.
- 9016 EF-G.GTP + 828 EF-Tu.GTP.ala1-tRNA + 299 EF-Tu.GTP.ala2-tRNA + 368 EF-Tu.GTP.arg1-tRNA + 23 EF-Tu.GTP.argU-tRNA + 23 EF-Tu.GTP.argX-tRNA + 276 EF-Tu.GTP.asn1-tRNA + 184 EF-Tu.GTP.asp1-tRNA + 46 EF-Tu.GTP.cysT-tRNA + 138 EF-Tu.GTP.gln1-tRNA + 69 EF-Tu.GTP.gln2-tRNA + 115 EF-Tu.GTP.glu1-tRNA + 736 EF-Tu.GTP.gly1-tRNA + 253 EF-Tu.GTP.glyT-tRNA + 115 EF-Tu.GTP.glyU-tRNA + 736 EF-Tu.GTP.ile1-tRNA + 46 EF-Tu.GTP.ile2-tRNA + 437 EF-Tu.GTP.leu1-tRNA + 184 EF-Tu.GTP.leu2-tRNA + 322 EF-Tu.GTP.leuU-tRNA + 253 EF-Tu.GTP.leuZ-tRNA + 161 EF-Tu.GTP.lys1-tRNA + 414 EF-Tu.GTP.met1-tRNA + 322 EF-Tu.GTP.phe1-tRNA + 92 EF-Tu.GTP.pro1-tRNA + 92 EF-Tu.GTP.pro2-tRNA + 69 EF-Tu.GTP.proL-tRNA + 23 EF-Tu.GTP.proM-tRNA + 161 EF-Tu.GTP.ser1-tRNA + 161 EF-Tu.GTP.ser2-tRNA + 23 EF-Tu.GTP.ser3-tRNA + 138 EF-Tu.GTP.serT-tRNA + 207 EF-Tu.GTP.serV-tRNA + 368 EF-Tu.GTP.thr1-tRNA + 46 EF-Tu.GTP.thr2-tRNA + 115 EF-Tu.GTP.thr3-tRNA + 23 EF-Tu.GTP.thrU-tRNA + 253 EF-Tu.GTP.trpT-tRNA + 138 EF-Tu.GTP.tyr1-tRNA + 368 EF-Tu.GTP.val1-tRNA + 230 EF-Tu.GTP.val2-tRNA + 161 EF-Tu.GTP.val3-tRNA + 45080 mg2 + rib_ini_b3568_23 -> rib_70_elo1_b3568_23_cplx. tl_elo_b3568_23_rib1, no gene assigned.
- 8993 H2O + rib_70_elo1_b3568_23_cplx -> 8993 EF-G.GDP + 8993 EF-Tu.GDP + 828 ala1_tRNA + 299 ala2_tRNA + 368 arg1_tRNA + 23 argU_tRNA + 23 argX_tRNA + 276 asn1_tRNA + 184 asp1_tRNA + 46 cysT_tRNA + 23 fmet_tRNA + 138 gln1_tRNA + 69 gln2_tRNA + 115 glu1_tRNA + 736 gly1_tRNA + 253 glyT_tRNA + 115 glyU_tRNA + 17986 H+ + 736 ile1_tRNA + 46 ile2_tRNA + 437 leu1_tRNA + 184 leu2_tRNA + 322 leuU_tRNA + 253 leuZ_tRNA + 161 lys1_tRNA + 414 met1_tRNA + 45080 mg2 + 322 phe1_tRNA + 17986 Phosphate + 92 pro1_tRNA + 92 pro2_tRNA + 69 proL_tRNA + 23 proM_tRNA + rib_70_elo2_b3568_23_cplx + 161 ser1_tRNA + 138 ser2_tRNA + 23 ser3_tRNA + 138 serT_tRNA + 207 serV_tRNA + 368 thr1_tRNA + 46 thr2_tRNA + 115 thr3_tRNA + 23 thrU_tRNA + 253 trpT_tRNA + 138 tyr1_tRNA + 368 val1_tRNA + 230 val2_tRNA + 161 val3_tRNA. tl_elo_b3568_23_rib2, no gene assigned.
- 4301 EF-G.GTP + 209 EF-Tu.GTP.ala1-tRNA + 165 EF-Tu.GTP.ala2-tRNA + 242 EF-Tu.GTP.arg1-tRNA + 55 EF-Tu.GTP.argX-tRNA + 121 EF-Tu.GTP.asn1-tRNA + 242 EF-Tu.GTP.asp1-tRNA + 44 EF-Tu.GTP.cysT-tRNA + 110 EF-Tu.GTP.gln1-tRNA + 110 EF-Tu.GTP.gln2-tRNA + 352 EF-Tu.GTP.glu1-tRNA + 132 EF-Tu.GTP.gly1-tRNA + 22 EF-Tu.GTP.glyT-tRNA + 66 EF-Tu.GTP.glyU-tRNA + 143 EF-Tu.GTP.hisR-tRNA + 275 EF-Tu.GTP.ile1-tRNA + 11 EF-Tu.GTP.ile2-tRNA + 154 EF-Tu.GTP.leu1-tRNA + 55 EF-Tu.GTP.leu2-tRNA + 55 EF-Tu.GTP.leuU-tRNA + 44 EF-Tu.GTP.leuW-tRNA + 88 EF-Tu.GTP.leuZ-tRNA + 231 EF-Tu.GTP.lys1-tRNA + 66 EF-Tu.GTP.met1-tRNA + 132 EF-Tu.GTP.phe1-tRNA + 44 EF-Tu.GTP.pro1-tRNA + 44 EF-Tu.GTP.proL-tRNA + 77 EF-Tu.GTP.proM-tRNA + 11 EF-Tu.GTP.ser1-tRNA + 22 EF-Tu.GTP.ser2-tRNA + 99 EF-Tu.GTP.ser3-tRNA + 44 EF-Tu.GTP.serT-tRNA + 55 EF-Tu.GTP.serV-tRNA + 88 EF-Tu.GTP.thr1-tRNA + 33 EF-Tu.GTP.thr2-tRNA + 33 EF-Tu.GTP.thr3-tRNA + 22 EF-Tu.GTP.thrU-tRNA + 55 EF-Tu.GTP.trpT-tRNA + 209 EF-Tu.GTP.tyr1-tRNA + 121 EF-Tu.GTP.val1-tRNA + 110 EF-Tu.GTP.val2-tRNA + 110 EF-Tu.GTP.val3-tRNA + 21505 mg2 + rib_ini_b3569_11 -> rib_70_elo1_b3569_11_cplx. tl_elo_b3569_11_rib1, no gene assigned.
- 4290 H2O + rib_70_elo1_b3569_11_cplx -> 4290 EF-G.GDP + 4290 EF-Tu.GDP + 209 ala1_tRNA + 165 ala2_tRNA + 242 arg1_tRNA + 55 argX_tRNA + 121 asn1_tRNA + 242 asp1_tRNA + 44 cysT_tRNA + 11 fmet_tRNA + 110 gln1_tRNA + 110 gln2_tRNA + 352 glu1_tRNA + 132 gly1_tRNA + 22 glyT_tRNA + 66 glyU_tRNA + 8580 H+ + 143 hisR_tRNA + 275 ile1_tRNA + 11 ile2_tRNA + 154 leu1_tRNA + 44 leu2_tRNA + 55 leuU_tRNA + 44 leuW_tRNA + 88 leuZ_tRNA + 231 lys1_tRNA + 66 met1_tRNA + 21505 mg2 + 132 phe1_tRNA + 8580 Phosphate + 44 pro1_tRNA + 44 proL_tRNA + 77 proM_tRNA + rib_70_elo2_b3569_11_cplx + 11 ser1_tRNA + 22 ser2_tRNA + 99 ser3_tRNA + 44 serT_tRNA + 55 serV_tRNA + 88 thr1_tRNA + 33 thr2_tRNA + 33 thr3_tRNA + 22 thrU_tRNA + 55 trpT_tRNA + 209 tyr1_tRNA + 121 val1_tRNA + 110 val2_tRNA + 110 val3_tRNA. tl_elo_b3569_11_rib2, no gene assigned.
- 391 EF-G.GTP + 19 EF-Tu.GTP.ala1-tRNA + 15 EF-Tu.GTP.ala2-tRNA + 22 EF-Tu.GTP.arg1-tRNA + 5 EF-Tu.GTP.argX-tRNA + 11 EF-Tu.GTP.asn1-tRNA + 22 EF-Tu.GTP.asp1-tRNA + 4 EF-Tu.GTP.cysT-tRNA + 10 EF-Tu.GTP.gln1-tRNA + 10 EF-Tu.GTP.gln2-tRNA + 32 EF-Tu.GTP.glu1-tRNA + 12 EF-Tu.GTP.gly1-tRNA + 2 EF-Tu.GTP.glyT-tRNA + 6 EF-Tu.GTP.glyU-tRNA + 13 EF-Tu.GTP.hisR-tRNA + 25 EF-Tu.GTP.ile1-tRNA + EF-Tu.GTP.ile2-tRNA + 14 EF-Tu.GTP.leu1-tRNA + 5 EF-Tu.GTP.leu2-tRNA + 5 EF-Tu.GTP.leuU-tRNA + 4 EF-Tu.GTP.leuW-tRNA + 8 EF-Tu.GTP.leuZ-tRNA + 21 EF-Tu.GTP.lys1-tRNA + 6 EF-Tu.GTP.met1-tRNA + 12 EF-Tu.GTP.phe1-tRNA + 4 EF-Tu.GTP.pro1-tRNA + 4 EF-Tu.GTP.proL-tRNA + 7 EF-Tu.GTP.proM-tRNA + EF-Tu.GTP.ser1-tRNA + 2 EF-Tu.GTP.ser2-tRNA + 9 EF-Tu.GTP.ser3-tRNA + 4 EF-Tu.GTP.serT-tRNA + 5 EF-Tu.GTP.serV-tRNA + 8 EF-Tu.GTP.thr1-tRNA + 3 EF-Tu.GTP.thr2-tRNA + 3 EF-Tu.GTP.thr3-tRNA + 2 EF-Tu.GTP.thrU-tRNA + 5 EF-Tu.GTP.trpT-tRNA + 19 EF-Tu.GTP.tyr1-tRNA + 11 EF-Tu.GTP.val1-tRNA + 10 EF-Tu.GTP.val2-tRNA + 10 EF-Tu.GTP.val3-tRNA + 1955 mg2 + rib_ini_b3569_1 -> rib_70_elo1_b3569_1_cplx. tl_elo_b3569_1_rib1, no gene assigned.
- 390 H2O + rib_70_elo1_b3569_1_cplx -> 390 EF-G.GDP + 390 EF-Tu.GDP + 19 ala1_tRNA + 15 ala2_tRNA + 22 arg1_tRNA + 5 argX_tRNA + 11 asn1_tRNA + 22 asp1_tRNA + 4 cysT_tRNA + fmet_tRNA + 10 gln1_tRNA + 10 gln2_tRNA + 32 glu1_tRNA + 12 gly1_tRNA + 2 glyT_tRNA + 6 glyU_tRNA + 780 H+ + 13 hisR_tRNA + 25 ile1_tRNA + ile2_tRNA + 14 leu1_tRNA + 4 leu2_tRNA + 5 leuU_tRNA + 4 leuW_tRNA + 8 leuZ_tRNA + 21 lys1_tRNA + 6 met1_tRNA + 1955 mg2 + 12 phe1_tRNA + 780 Phosphate + 4 pro1_tRNA + 4 proL_tRNA + 7 proM_tRNA + rib_70_elo2_b3569_1_cplx + ser1_tRNA + 2 ser2_tRNA + 9 ser3_tRNA + 4 serT_tRNA + 5 serV_tRNA + 8 thr1_tRNA + 3 thr2_tRNA + 3 thr3_tRNA + 2 thrU_tRNA + 5 trpT_tRNA + 19 tyr1_tRNA + 11 val1_tRNA + 10 val2_tRNA + 10 val3_tRNA. tl_elo_b3569_1_rib2, no gene assigned.
- 8993 EF-G.GTP + 437 EF-Tu.GTP.ala1-tRNA + 345 EF-Tu.GTP.ala2-tRNA + 506 EF-Tu.GTP.arg1-tRNA + 115 EF-Tu.GTP.argX-tRNA + 253 EF-Tu.GTP.asn1-tRNA + 506 EF-Tu.GTP.asp1-tRNA + 92 EF-Tu.GTP.cysT-tRNA + 230 EF-Tu.GTP.gln1-tRNA + 230 EF-Tu.GTP.gln2-tRNA + 736 EF-Tu.GTP.glu1-tRNA + 276 EF-Tu.GTP.gly1-tRNA + 46 EF-Tu.GTP.glyT-tRNA + 138 EF-Tu.GTP.glyU-tRNA + 299 EF-Tu.GTP.hisR-tRNA + 575 EF-Tu.GTP.ile1-tRNA + 23 EF-Tu.GTP.ile2-tRNA + 322 EF-Tu.GTP.leu1-tRNA + 115 EF-Tu.GTP.leu2-tRNA + 115 EF-Tu.GTP.leuU-tRNA + 92 EF-Tu.GTP.leuW-tRNA + 184 EF-Tu.GTP.leuZ-tRNA + 483 EF-Tu.GTP.lys1-tRNA + 138 EF-Tu.GTP.met1-tRNA + 276 EF-Tu.GTP.phe1-tRNA + 92 EF-Tu.GTP.pro1-tRNA + 92 EF-Tu.GTP.proL-tRNA + 161 EF-Tu.GTP.proM-tRNA + 23 EF-Tu.GTP.ser1-tRNA + 46 EF-Tu.GTP.ser2-tRNA + 207 EF-Tu.GTP.ser3-tRNA + 92 EF-Tu.GTP.serT-tRNA + 115 EF-Tu.GTP.serV-tRNA + 184 EF-Tu.GTP.thr1-tRNA + 69 EF-Tu.GTP.thr2-tRNA + 69 EF-Tu.GTP.thr3-tRNA + 46 EF-Tu.GTP.thrU-tRNA + 115 EF-Tu.GTP.trpT-tRNA + 437 EF-Tu.GTP.tyr1-tRNA + 253 EF-Tu.GTP.val1-tRNA + 230 EF-Tu.GTP.val2-tRNA + 230 EF-Tu.GTP.val3-tRNA + 44965 mg2 + rib_ini_b3569_23 -> rib_70_elo1_b3569_23_cplx. tl_elo_b3569_23_rib1, no gene assigned.
- 8970 H2O + rib_70_elo1_b3569_23_cplx -> 8970 EF-G.GDP + 8970 EF-Tu.GDP + 437 ala1_tRNA + 345 ala2_tRNA + 506 arg1_tRNA + 115 argX_tRNA + 253 asn1_tRNA + 506 asp1_tRNA + 92 cysT_tRNA + 23 fmet_tRNA + 230 gln1_tRNA + 230 gln2_tRNA + 736 glu1_tRNA + 276 gly1_tRNA + 46 glyT_tRNA + 138 glyU_tRNA + 17940 H+ + 299 hisR_tRNA + 575 ile1_tRNA + 23 ile2_tRNA + 322 leu1_tRNA + 92 leu2_tRNA + 115 leuU_tRNA + 92 leuW_tRNA + 184 leuZ_tRNA + 483 lys1_tRNA + 138 met1_tRNA + 44965 mg2 + 276 phe1_tRNA + 17940 Phosphate + 92 pro1_tRNA + 92 proL_tRNA + 161 proM_tRNA + rib_70_elo2_b3569_23_cplx + 23 ser1_tRNA + 46 ser2_tRNA + 207 ser3_tRNA + 92 serT_tRNA + 115 serV_tRNA + 184 thr1_tRNA + 69 thr2_tRNA + 69 thr3_tRNA + 46 thrU_tRNA + 115 trpT_tRNA + 437 tyr1_tRNA + 253 val1_tRNA + 230 val2_tRNA + 230 val3_tRNA. tl_elo_b3569_23_rib2, no gene assigned.
- 12825 EF-G.GTP + 570 EF-Tu.GTP.ala1-tRNA + 608 EF-Tu.GTP.ala2-tRNA + 399 EF-Tu.GTP.arg1-tRNA + 19 EF-Tu.GTP.argU-tRNA + 19 EF-Tu.GTP.argW-tRNA + 76 EF-Tu.GTP.argX-tRNA + 456 EF-Tu.GTP.asn1-tRNA + 1045 EF-Tu.GTP.asp1-tRNA + 95 EF-Tu.GTP.cysT-tRNA + 494 EF-Tu.GTP.gln1-tRNA + 304 EF-Tu.GTP.gln2-tRNA + 475 EF-Tu.GTP.glu1-tRNA + 893 EF-Tu.GTP.gly1-tRNA + 114 EF-Tu.GTP.glyT-tRNA + 114 EF-Tu.GTP.glyU-tRNA + 361 EF-Tu.GTP.hisR-tRNA + 323 EF-Tu.GTP.ile1-tRNA + 95 EF-Tu.GTP.ile2-tRNA + 361 EF-Tu.GTP.leu1-tRNA + 171 EF-Tu.GTP.leu2-tRNA + 285 EF-Tu.GTP.leuU-tRNA + 95 EF-Tu.GTP.leuW-tRNA + 228 EF-Tu.GTP.leuZ-tRNA + 608 EF-Tu.GTP.lys1-tRNA + 285 EF-Tu.GTP.met1-tRNA + 589 EF-Tu.GTP.phe1-tRNA + 228 EF-Tu.GTP.pro1-tRNA + 171 EF-Tu.GTP.pro2-tRNA + 133 EF-Tu.GTP.proL-tRNA + 76 EF-Tu.GTP.proM-tRNA + 95 EF-Tu.GTP.ser1-tRNA + 95 EF-Tu.GTP.ser2-tRNA + 114 EF-Tu.GTP.ser3-tRNA + 19 EF-Tu.GTP.serT-tRNA + 418 EF-Tu.GTP.serV-tRNA + 266 EF-Tu.GTP.thr1-tRNA + 114 EF-Tu.GTP.thr2-tRNA + 247 EF-Tu.GTP.thr3-tRNA + 247 EF-Tu.GTP.thrU-tRNA + 475 EF-Tu.GTP.trpT-tRNA + 475 EF-Tu.GTP.tyr1-tRNA + 228 EF-Tu.GTP.val1-tRNA + 209 EF-Tu.GTP.val2-tRNA + 133 EF-Tu.GTP.val3-tRNA + 64125 mg2 + rib_ini_b3571_19 -> rib_70_elo1_b3571_19_cplx. tl_elo_b3571_19_rib1, no gene assigned.
- 12806 H2O + rib_70_elo1_b3571_19_cplx -> 12806 EF-G.GDP + 12806 EF-Tu.GDP + 570 ala1_tRNA + 608 ala2_tRNA + 399 arg1_tRNA + 19 argU_tRNA + 19 argW_tRNA + 76 argX_tRNA + 456 asn1_tRNA + 1045 asp1_tRNA + 95 cysT_tRNA + 19 fmet_tRNA + 475 gln1_tRNA + 304 gln2_tRNA + 475 glu1_tRNA + 893 gly1_tRNA + 114 glyT_tRNA + 114 glyU_tRNA + 25612 H+ + 361 hisR_tRNA + 323 ile1_tRNA + 95 ile2_tRNA + 361 leu1_tRNA + 171 leu2_tRNA + 285 leuU_tRNA + 95 leuW_tRNA + 228 leuZ_tRNA + 608 lys1_tRNA + 285 met1_tRNA + 64125 mg2 + 589 phe1_tRNA + 25612 Phosphate + 228 pro1_tRNA + 171 pro2_tRNA + 133 proL_tRNA + 76 proM_tRNA + rib_70_elo2_b3571_19_cplx + 95 ser1_tRNA + 95 ser2_tRNA + 114 ser3_tRNA + 19 serT_tRNA + 418 serV_tRNA + 266 thr1_tRNA + 114 thr2_tRNA + 247 thr3_tRNA + 247 thrU_tRNA + 475 trpT_tRNA + 475 tyr1_tRNA + 228 val1_tRNA + 209 val2_tRNA + 133 val3_tRNA. tl_elo_b3571_19_rib2, no gene assigned.
- 675 EF-G.GTP + 30 EF-Tu.GTP.ala1-tRNA + 32 EF-Tu.GTP.ala2-tRNA + 21 EF-Tu.GTP.arg1-tRNA + EF-Tu.GTP.argU-tRNA + EF-Tu.GTP.argW-tRNA + 4 EF-Tu.GTP.argX-tRNA + 24 EF-Tu.GTP.asn1-tRNA + 55 EF-Tu.GTP.asp1-tRNA + 5 EF-Tu.GTP.cysT-tRNA + 26 EF-Tu.GTP.gln1-tRNA + 16 EF-Tu.GTP.gln2-tRNA + 25 EF-Tu.GTP.glu1-tRNA + 47 EF-Tu.GTP.gly1-tRNA + 6 EF-Tu.GTP.glyT-tRNA + 6 EF-Tu.GTP.glyU-tRNA + 19 EF-Tu.GTP.hisR-tRNA + 17 EF-Tu.GTP.ile1-tRNA + 5 EF-Tu.GTP.ile2-tRNA + 19 EF-Tu.GTP.leu1-tRNA + 9 EF-Tu.GTP.leu2-tRNA + 15 EF-Tu.GTP.leuU-tRNA + 5 EF-Tu.GTP.leuW-tRNA + 12 EF-Tu.GTP.leuZ-tRNA + 32 EF-Tu.GTP.lys1-tRNA + 15 EF-Tu.GTP.met1-tRNA + 31 EF-Tu.GTP.phe1-tRNA + 12 EF-Tu.GTP.pro1-tRNA + 9 EF-Tu.GTP.pro2-tRNA + 7 EF-Tu.GTP.proL-tRNA + 4 EF-Tu.GTP.proM-tRNA + 5 EF-Tu.GTP.ser1-tRNA + 5 EF-Tu.GTP.ser2-tRNA + 6 EF-Tu.GTP.ser3-tRNA + EF-Tu.GTP.serT-tRNA + 22 EF-Tu.GTP.serV-tRNA + 14 EF-Tu.GTP.thr1-tRNA + 6 EF-Tu.GTP.thr2-tRNA + 13 EF-Tu.GTP.thr3-tRNA + 13 EF-Tu.GTP.thrU-tRNA + 25 EF-Tu.GTP.trpT-tRNA + 25 EF-Tu.GTP.tyr1-tRNA + 12 EF-Tu.GTP.val1-tRNA + 11 EF-Tu.GTP.val2-tRNA + 7 EF-Tu.GTP.val3-tRNA + 3375 mg2 + rib_ini_b3571_1 -> rib_70_elo1_b3571_1_cplx. tl_elo_b3571_1_rib1, no gene assigned.
- 674 H2O + rib_70_elo1_b3571_1_cplx -> 674 EF-G.GDP + 674 EF-Tu.GDP + 30 ala1_tRNA + 32 ala2_tRNA + 21 arg1_tRNA + argU_tRNA + argW_tRNA + 4 argX_tRNA + 24 asn1_tRNA + 55 asp1_tRNA + 5 cysT_tRNA + fmet_tRNA + 25 gln1_tRNA + 16 gln2_tRNA + 25 glu1_tRNA + 47 gly1_tRNA + 6 glyT_tRNA + 6 glyU_tRNA + 1348 H+ + 19 hisR_tRNA + 17 ile1_tRNA + 5 ile2_tRNA + 19 leu1_tRNA + 9 leu2_tRNA + 15 leuU_tRNA + 5 leuW_tRNA + 12 leuZ_tRNA + 32 lys1_tRNA + 15 met1_tRNA + 3375 mg2 + 31 phe1_tRNA + 1348 Phosphate + 12 pro1_tRNA + 9 pro2_tRNA + 7 proL_tRNA + 4 proM_tRNA + rib_70_elo2_b3571_1_cplx + 5 ser1_tRNA + 5 ser2_tRNA + 6 ser3_tRNA + serT_tRNA + 22 serV_tRNA + 14 thr1_tRNA + 6 thr2_tRNA + 13 thr3_tRNA + 13 thrU_tRNA + 25 trpT_tRNA + 25 tyr1_tRNA + 12 val1_tRNA + 11 val2_tRNA + 7 val3_tRNA. tl_elo_b3571_1_rib2, no gene assigned.
- 26325 EF-G.GTP + 1170 EF-Tu.GTP.ala1-tRNA + 1248 EF-Tu.GTP.ala2-tRNA + 819 EF-Tu.GTP.arg1-tRNA + 39 EF-Tu.GTP.argU-tRNA + 39 EF-Tu.GTP.argW-tRNA + 156 EF-Tu.GTP.argX-tRNA + 936 EF-Tu.GTP.asn1-tRNA + 2145 EF-Tu.GTP.asp1-tRNA + 195 EF-Tu.GTP.cysT-tRNA + 1014 EF-Tu.GTP.gln1-tRNA + 624 EF-Tu.GTP.gln2-tRNA + 975 EF-Tu.GTP.glu1-tRNA + 1833 EF-Tu.GTP.gly1-tRNA + 234 EF-Tu.GTP.glyT-tRNA + 234 EF-Tu.GTP.glyU-tRNA + 741 EF-Tu.GTP.hisR-tRNA + 663 EF-Tu.GTP.ile1-tRNA + 195 EF-Tu.GTP.ile2-tRNA + 741 EF-Tu.GTP.leu1-tRNA + 351 EF-Tu.GTP.leu2-tRNA + 585 EF-Tu.GTP.leuU-tRNA + 195 EF-Tu.GTP.leuW-tRNA + 468 EF-Tu.GTP.leuZ-tRNA + 1248 EF-Tu.GTP.lys1-tRNA + 585 EF-Tu.GTP.met1-tRNA + 1209 EF-Tu.GTP.phe1-tRNA + 468 EF-Tu.GTP.pro1-tRNA + 351 EF-Tu.GTP.pro2-tRNA + 273 EF-Tu.GTP.proL-tRNA + 156 EF-Tu.GTP.proM-tRNA + 195 EF-Tu.GTP.ser1-tRNA + 195 EF-Tu.GTP.ser2-tRNA + 234 EF-Tu.GTP.ser3-tRNA + 39 EF-Tu.GTP.serT-tRNA + 858 EF-Tu.GTP.serV-tRNA + 546 EF-Tu.GTP.thr1-tRNA + 234 EF-Tu.GTP.thr2-tRNA + 507 EF-Tu.GTP.thr3-tRNA + 507 EF-Tu.GTP.thrU-tRNA + 975 EF-Tu.GTP.trpT-tRNA + 975 EF-Tu.GTP.tyr1-tRNA + 468 EF-Tu.GTP.val1-tRNA + 429 EF-Tu.GTP.val2-tRNA + 273 EF-Tu.GTP.val3-tRNA + 131625 mg2 + rib_ini_b3571_39 -> rib_70_elo1_b3571_39_cplx. tl_elo_b3571_39_rib1, no gene assigned.
- 26286 H2O + rib_70_elo1_b3571_39_cplx -> 26286 EF-G.GDP + 26286 EF-Tu.GDP + 1170 ala1_tRNA + 1248 ala2_tRNA + 819 arg1_tRNA + 39 argU_tRNA + 39 argW_tRNA + 156 argX_tRNA + 936 asn1_tRNA + 2145 asp1_tRNA + 195 cysT_tRNA + 39 fmet_tRNA + 975 gln1_tRNA + 624 gln2_tRNA + 975 glu1_tRNA + 1833 gly1_tRNA + 234 glyT_tRNA + 234 glyU_tRNA + 52572 H+ + 741 hisR_tRNA + 663 ile1_tRNA + 195 ile2_tRNA + 741 leu1_tRNA + 351 leu2_tRNA + 585 leuU_tRNA + 195 leuW_tRNA + 468 leuZ_tRNA + 1248 lys1_tRNA + 585 met1_tRNA + 131625 mg2 + 1209 phe1_tRNA + 52572 Phosphate + 468 pro1_tRNA + 351 pro2_tRNA + 273 proL_tRNA + 156 proM_tRNA + rib_70_elo2_b3571_39_cplx + 195 ser1_tRNA + 195 ser2_tRNA + 234 ser3_tRNA + 39 serT_tRNA + 858 serV_tRNA + 546 thr1_tRNA + 234 thr2_tRNA + 507 thr3_tRNA + 507 thrU_tRNA + 975 trpT_tRNA + 975 tyr1_tRNA + 468 val1_tRNA + 429 val2_tRNA + 273 val3_tRNA. tl_elo_b3571_39_rib2, no gene assigned.
- 4992 EF-G.GTP + 228 EF-Tu.GTP.ala1-tRNA + 108 EF-Tu.GTP.ala2-tRNA + 204 EF-Tu.GTP.arg1-tRNA + 12 EF-Tu.GTP.argU-tRNA + 24 EF-Tu.GTP.argX-tRNA + 240 EF-Tu.GTP.asn1-tRNA + 216 EF-Tu.GTP.asp1-tRNA + 84 EF-Tu.GTP.cysT-tRNA + 132 EF-Tu.GTP.gln1-tRNA + 24 EF-Tu.GTP.gln2-tRNA + 360 EF-Tu.GTP.glu1-tRNA + 324 EF-Tu.GTP.gly1-tRNA + 48 EF-Tu.GTP.glyT-tRNA + 60 EF-Tu.GTP.glyU-tRNA + 120 EF-Tu.GTP.hisR-tRNA + 408 EF-Tu.GTP.ile1-tRNA + 12 EF-Tu.GTP.ile2-tRNA + 336 EF-Tu.GTP.leu1-tRNA + 48 EF-Tu.GTP.leu2-tRNA + 108 EF-Tu.GTP.leuU-tRNA + 72 EF-Tu.GTP.leuW-tRNA + 36 EF-Tu.GTP.leuZ-tRNA + 228 EF-Tu.GTP.lys1-tRNA + 168 EF-Tu.GTP.met1-tRNA + 228 EF-Tu.GTP.phe1-tRNA + 240 EF-Tu.GTP.pro1-tRNA + 36 EF-Tu.GTP.pro2-tRNA + 12 EF-Tu.GTP.proL-tRNA + 60 EF-Tu.GTP.proM-tRNA + 60 EF-Tu.GTP.ser1-tRNA + 24 EF-Tu.GTP.ser2-tRNA + 84 EF-Tu.GTP.serV-tRNA + 72 EF-Tu.GTP.thr1-tRNA + 36 EF-Tu.GTP.thr2-tRNA + 84 EF-Tu.GTP.thr3-tRNA + 60 EF-Tu.GTP.thrU-tRNA + 72 EF-Tu.GTP.trpT-tRNA + 144 EF-Tu.GTP.tyr1-tRNA + 96 EF-Tu.GTP.val1-tRNA + 72 EF-Tu.GTP.val2-tRNA + 12 EF-Tu.GTP.val3-tRNA + 24960 mg2 + rib_ini_b3572_12 -> rib_70_elo1_b3572_12_cplx. tl_elo_b3572_12_rib1, no gene assigned.
- 4980 H2O + rib_70_elo1_b3572_12_cplx -> 4980 EF-G.GDP + 4980 EF-Tu.GDP + 228 ala1_tRNA + 108 ala2_tRNA + 204 arg1_tRNA + 12 argU_tRNA + 24 argX_tRNA + 240 asn1_tRNA + 216 asp1_tRNA + 84 cysT_tRNA + 12 fmet_tRNA + 132 gln1_tRNA + 24 gln2_tRNA + 360 glu1_tRNA + 324 gly1_tRNA + 48 glyT_tRNA + 60 glyU_tRNA + 9960 H+ + 108 hisR_tRNA + 408 ile1_tRNA + 12 ile2_tRNA + 336 leu1_tRNA + 48 leu2_tRNA + 108 leuU_tRNA + 72 leuW_tRNA + 36 leuZ_tRNA + 228 lys1_tRNA + 168 met1_tRNA + 24960 mg2 + 228 phe1_tRNA + 9960 Phosphate + 240 pro1_tRNA + 36 pro2_tRNA + 12 proL_tRNA + 60 proM_tRNA + rib_70_elo2_b3572_12_cplx + 60 ser1_tRNA + 24 ser2_tRNA + 84 serV_tRNA + 72 thr1_tRNA + 36 thr2_tRNA + 84 thr3_tRNA + 60 thrU_tRNA + 72 trpT_tRNA + 144 tyr1_tRNA + 96 val1_tRNA + 72 val2_tRNA + 12 val3_tRNA. tl_elo_b3572_12_rib2, no gene assigned.
- 416 EF-G.GTP + 19 EF-Tu.GTP.ala1-tRNA + 9 EF-Tu.GTP.ala2-tRNA + 17 EF-Tu.GTP.arg1-tRNA + EF-Tu.GTP.argU-tRNA + 2 EF-Tu.GTP.argX-tRNA + 20 EF-Tu.GTP.asn1-tRNA + 18 EF-Tu.GTP.asp1-tRNA + 7 EF-Tu.GTP.cysT-tRNA + 11 EF-Tu.GTP.gln1-tRNA + 2 EF-Tu.GTP.gln2-tRNA + 30 EF-Tu.GTP.glu1-tRNA + 27 EF-Tu.GTP.gly1-tRNA + 4 EF-Tu.GTP.glyT-tRNA + 5 EF-Tu.GTP.glyU-tRNA + 10 EF-Tu.GTP.hisR-tRNA + 34 EF-Tu.GTP.ile1-tRNA + EF-Tu.GTP.ile2-tRNA + 28 EF-Tu.GTP.leu1-tRNA + 4 EF-Tu.GTP.leu2-tRNA + 9 EF-Tu.GTP.leuU-tRNA + 6 EF-Tu.GTP.leuW-tRNA + 3 EF-Tu.GTP.leuZ-tRNA + 19 EF-Tu.GTP.lys1-tRNA + 14 EF-Tu.GTP.met1-tRNA + 19 EF-Tu.GTP.phe1-tRNA + 20 EF-Tu.GTP.pro1-tRNA + 3 EF-Tu.GTP.pro2-tRNA + EF-Tu.GTP.proL-tRNA + 5 EF-Tu.GTP.proM-tRNA + 5 EF-Tu.GTP.ser1-tRNA + 2 EF-Tu.GTP.ser2-tRNA + 7 EF-Tu.GTP.serV-tRNA + 6 EF-Tu.GTP.thr1-tRNA + 3 EF-Tu.GTP.thr2-tRNA + 7 EF-Tu.GTP.thr3-tRNA + 5 EF-Tu.GTP.thrU-tRNA + 6 EF-Tu.GTP.trpT-tRNA + 12 EF-Tu.GTP.tyr1-tRNA + 8 EF-Tu.GTP.val1-tRNA + 6 EF-Tu.GTP.val2-tRNA + EF-Tu.GTP.val3-tRNA + 2080 mg2 + rib_ini_b3572_1 -> rib_70_elo1_b3572_1_cplx. tl_elo_b3572_1_rib1, no gene assigned.
- 415 H2O + rib_70_elo1_b3572_1_cplx -> 415 EF-G.GDP + 415 EF-Tu.GDP + 19 ala1_tRNA + 9 ala2_tRNA + 17 arg1_tRNA + argU_tRNA + 2 argX_tRNA + 20 asn1_tRNA + 18 asp1_tRNA + 7 cysT_tRNA + fmet_tRNA + 11 gln1_tRNA + 2 gln2_tRNA + 30 glu1_tRNA + 27 gly1_tRNA + 4 glyT_tRNA + 5 glyU_tRNA + 830 H+ + 9 hisR_tRNA + 34 ile1_tRNA + ile2_tRNA + 28 leu1_tRNA + 4 leu2_tRNA + 9 leuU_tRNA + 6 leuW_tRNA + 3 leuZ_tRNA + 19 lys1_tRNA + 14 met1_tRNA + 2080 mg2 + 19 phe1_tRNA + 830 Phosphate + 20 pro1_tRNA + 3 pro2_tRNA + proL_tRNA + 5 proM_tRNA + rib_70_elo2_b3572_1_cplx + 5 ser1_tRNA + 2 ser2_tRNA + 7 serV_tRNA + 6 thr1_tRNA + 3 thr2_tRNA + 7 thr3_tRNA + 5 thrU_tRNA + 6 trpT_tRNA + 12 tyr1_tRNA + 8 val1_tRNA + 6 val2_tRNA + val3_tRNA. tl_elo_b3572_1_rib2, no gene assigned.
- 9984 EF-G.GTP + 456 EF-Tu.GTP.ala1-tRNA + 216 EF-Tu.GTP.ala2-tRNA + 408 EF-Tu.GTP.arg1-tRNA + 24 EF-Tu.GTP.argU-tRNA + 48 EF-Tu.GTP.argX-tRNA + 480 EF-Tu.GTP.asn1-tRNA + 432 EF-Tu.GTP.asp1-tRNA + 168 EF-Tu.GTP.cysT-tRNA + 264 EF-Tu.GTP.gln1-tRNA + 48 EF-Tu.GTP.gln2-tRNA + 720 EF-Tu.GTP.glu1-tRNA + 648 EF-Tu.GTP.gly1-tRNA + 96 EF-Tu.GTP.glyT-tRNA + 120 EF-Tu.GTP.glyU-tRNA + 240 EF-Tu.GTP.hisR-tRNA + 816 EF-Tu.GTP.ile1-tRNA + 24 EF-Tu.GTP.ile2-tRNA + 672 EF-Tu.GTP.leu1-tRNA + 96 EF-Tu.GTP.leu2-tRNA + 216 EF-Tu.GTP.leuU-tRNA + 144 EF-Tu.GTP.leuW-tRNA + 72 EF-Tu.GTP.leuZ-tRNA + 456 EF-Tu.GTP.lys1-tRNA + 336 EF-Tu.GTP.met1-tRNA + 456 EF-Tu.GTP.phe1-tRNA + 480 EF-Tu.GTP.pro1-tRNA + 72 EF-Tu.GTP.pro2-tRNA + 24 EF-Tu.GTP.proL-tRNA + 120 EF-Tu.GTP.proM-tRNA + 120 EF-Tu.GTP.ser1-tRNA + 48 EF-Tu.GTP.ser2-tRNA + 168 EF-Tu.GTP.serV-tRNA + 144 EF-Tu.GTP.thr1-tRNA + 72 EF-Tu.GTP.thr2-tRNA + 168 EF-Tu.GTP.thr3-tRNA + 120 EF-Tu.GTP.thrU-tRNA + 144 EF-Tu.GTP.trpT-tRNA + 288 EF-Tu.GTP.tyr1-tRNA + 192 EF-Tu.GTP.val1-tRNA + 144 EF-Tu.GTP.val2-tRNA + 24 EF-Tu.GTP.val3-tRNA + 49920 mg2 + rib_ini_b3572_24 -> rib_70_elo1_b3572_24_cplx. tl_elo_b3572_24_rib1, no gene assigned.
- 9960 H2O + rib_70_elo1_b3572_24_cplx -> 9960 EF-G.GDP + 9960 EF-Tu.GDP + 456 ala1_tRNA + 216 ala2_tRNA + 408 arg1_tRNA + 24 argU_tRNA + 48 argX_tRNA + 480 asn1_tRNA + 432 asp1_tRNA + 168 cysT_tRNA + 24 fmet_tRNA + 264 gln1_tRNA + 48 gln2_tRNA + 720 glu1_tRNA + 648 gly1_tRNA + 96 glyT_tRNA + 120 glyU_tRNA + 19920 H+ + 216 hisR_tRNA + 816 ile1_tRNA + 24 ile2_tRNA + 672 leu1_tRNA + 96 leu2_tRNA + 216 leuU_tRNA + 144 leuW_tRNA + 72 leuZ_tRNA + 456 lys1_tRNA + 336 met1_tRNA + 49920 mg2 + 456 phe1_tRNA + 19920 Phosphate + 480 pro1_tRNA + 72 pro2_tRNA + 24 proL_tRNA + 120 proM_tRNA + rib_70_elo2_b3572_24_cplx + 120 ser1_tRNA + 48 ser2_tRNA + 168 serV_tRNA + 144 thr1_tRNA + 72 thr2_tRNA + 168 thr3_tRNA + 120 thrU_tRNA + 144 trpT_tRNA + 288 tyr1_tRNA + 192 val1_tRNA + 144 val2_tRNA + 24 val3_tRNA. tl_elo_b3572_24_rib2, no gene assigned.
- 6289 EF-G.GTP + 285 EF-Tu.GTP.ala1-tRNA + 323 EF-Tu.GTP.ala2-tRNA + 380 EF-Tu.GTP.arg1-tRNA + 19 EF-Tu.GTP.argX-tRNA + 285 EF-Tu.GTP.asn1-tRNA + 418 EF-Tu.GTP.asp1-tRNA + 57 EF-Tu.GTP.cysT-tRNA + 152 EF-Tu.GTP.gln1-tRNA + 95 EF-Tu.GTP.gln2-tRNA + 380 EF-Tu.GTP.glu1-tRNA + 551 EF-Tu.GTP.gly1-tRNA + 76 EF-Tu.GTP.hisR-tRNA + 513 EF-Tu.GTP.ile1-tRNA + 38 EF-Tu.GTP.ile2-tRNA + 190 EF-Tu.GTP.leu1-tRNA + 38 EF-Tu.GTP.leu2-tRNA + 95 EF-Tu.GTP.leuU-tRNA + 19 EF-Tu.GTP.leuW-tRNA + 95 EF-Tu.GTP.leuZ-tRNA + 247 EF-Tu.GTP.lys1-tRNA + 266 EF-Tu.GTP.met1-tRNA + 171 EF-Tu.GTP.phe1-tRNA + 114 EF-Tu.GTP.pro1-tRNA + 76 EF-Tu.GTP.pro2-tRNA + 57 EF-Tu.GTP.proL-tRNA + 95 EF-Tu.GTP.ser1-tRNA + 57 EF-Tu.GTP.ser2-tRNA + 76 EF-Tu.GTP.ser3-tRNA + 38 EF-Tu.GTP.serT-tRNA + 114 EF-Tu.GTP.serV-tRNA + 171 EF-Tu.GTP.thr1-tRNA + 95 EF-Tu.GTP.thr2-tRNA + 38 EF-Tu.GTP.thr3-tRNA + 38 EF-Tu.GTP.thrU-tRNA + 133 EF-Tu.GTP.trpT-tRNA + 133 EF-Tu.GTP.tyr1-tRNA + 114 EF-Tu.GTP.val1-tRNA + 95 EF-Tu.GTP.val2-tRNA + 152 EF-Tu.GTP.val3-tRNA + 31445 mg2 + rib_ini_b3575_19 -> rib_70_elo1_b3575_19_cplx. tl_elo_b3575_19_rib1, no gene assigned.
- 6270 H2O + rib_70_elo1_b3575_19_cplx -> 6270 EF-G.GDP + 6270 EF-Tu.GDP + 285 ala1_tRNA + 323 ala2_tRNA + 380 arg1_tRNA + 19 argX_tRNA + 285 asn1_tRNA + 418 asp1_tRNA + 57 cysT_tRNA + 19 fmet_tRNA + 152 gln1_tRNA + 95 gln2_tRNA + 380 glu1_tRNA + 551 gly1_tRNA + 12540 H+ + 76 hisR_tRNA + 513 ile1_tRNA + 38 ile2_tRNA + 190 leu1_tRNA + 38 leu2_tRNA + 95 leuU_tRNA + 19 leuW_tRNA + 76 leuZ_tRNA + 247 lys1_tRNA + 266 met1_tRNA + 31445 mg2 + 171 phe1_tRNA + 12540 Phosphate + 114 pro1_tRNA + 76 pro2_tRNA + 57 proL_tRNA + rib_70_elo2_b3575_19_cplx + 95 ser1_tRNA + 57 ser2_tRNA + 76 ser3_tRNA + 38 serT_tRNA + 114 serV_tRNA + 171 thr1_tRNA + 95 thr2_tRNA + 38 thr3_tRNA + 38 thrU_tRNA + 133 trpT_tRNA + 133 tyr1_tRNA + 114 val1_tRNA + 95 val2_tRNA + 152 val3_tRNA. tl_elo_b3575_19_rib2, no gene assigned.
- 331 EF-G.GTP + 15 EF-Tu.GTP.ala1-tRNA + 17 EF-Tu.GTP.ala2-tRNA + 20 EF-Tu.GTP.arg1-tRNA + EF-Tu.GTP.argX-tRNA + 15 EF-Tu.GTP.asn1-tRNA + 22 EF-Tu.GTP.asp1-tRNA + 3 EF-Tu.GTP.cysT-tRNA + 8 EF-Tu.GTP.gln1-tRNA + 5 EF-Tu.GTP.gln2-tRNA + 20 EF-Tu.GTP.glu1-tRNA + 29 EF-Tu.GTP.gly1-tRNA + 4 EF-Tu.GTP.hisR-tRNA + 27 EF-Tu.GTP.ile1-tRNA + 2 EF-Tu.GTP.ile2-tRNA + 10 EF-Tu.GTP.leu1-tRNA + 2 EF-Tu.GTP.leu2-tRNA + 5 EF-Tu.GTP.leuU-tRNA + EF-Tu.GTP.leuW-tRNA + 5 EF-Tu.GTP.leuZ-tRNA + 13 EF-Tu.GTP.lys1-tRNA + 14 EF-Tu.GTP.met1-tRNA + 9 EF-Tu.GTP.phe1-tRNA + 6 EF-Tu.GTP.pro1-tRNA + 4 EF-Tu.GTP.pro2-tRNA + 3 EF-Tu.GTP.proL-tRNA + 5 EF-Tu.GTP.ser1-tRNA + 3 EF-Tu.GTP.ser2-tRNA + 4 EF-Tu.GTP.ser3-tRNA + 2 EF-Tu.GTP.serT-tRNA + 6 EF-Tu.GTP.serV-tRNA + 9 EF-Tu.GTP.thr1-tRNA + 5 EF-Tu.GTP.thr2-tRNA + 2 EF-Tu.GTP.thr3-tRNA + 2 EF-Tu.GTP.thrU-tRNA + 7 EF-Tu.GTP.trpT-tRNA + 7 EF-Tu.GTP.tyr1-tRNA + 6 EF-Tu.GTP.val1-tRNA + 5 EF-Tu.GTP.val2-tRNA + 8 EF-Tu.GTP.val3-tRNA + 1655 mg2 + rib_ini_b3575_1 -> rib_70_elo1_b3575_1_cplx. tl_elo_b3575_1_rib1, no gene assigned.
- 330 H2O + rib_70_elo1_b3575_1_cplx -> 330 EF-G.GDP + 330 EF-Tu.GDP + 15 ala1_tRNA + 17 ala2_tRNA + 20 arg1_tRNA + argX_tRNA + 15 asn1_tRNA + 22 asp1_tRNA + 3 cysT_tRNA + fmet_tRNA + 8 gln1_tRNA + 5 gln2_tRNA + 20 glu1_tRNA + 29 gly1_tRNA + 660 H+ + 4 hisR_tRNA + 27 ile1_tRNA + 2 ile2_tRNA + 10 leu1_tRNA + 2 leu2_tRNA + 5 leuU_tRNA + leuW_tRNA + 4 leuZ_tRNA + 13 lys1_tRNA + 14 met1_tRNA + 1655 mg2 + 9 phe1_tRNA + 660 Phosphate + 6 pro1_tRNA + 4 pro2_tRNA + 3 proL_tRNA + rib_70_elo2_b3575_1_cplx + 5 ser1_tRNA + 3 ser2_tRNA + 4 ser3_tRNA + 2 serT_tRNA + 6 serV_tRNA + 9 thr1_tRNA + 5 thr2_tRNA + 2 thr3_tRNA + 2 thrU_tRNA + 7 trpT_tRNA + 7 tyr1_tRNA + 6 val1_tRNA + 5 val2_tRNA + 8 val3_tRNA. tl_elo_b3575_1_rib2, no gene assigned.
- 2979 EF-G.GTP + 135 EF-Tu.GTP.ala1-tRNA + 153 EF-Tu.GTP.ala2-tRNA + 180 EF-Tu.GTP.arg1-tRNA + 9 EF-Tu.GTP.argX-tRNA + 135 EF-Tu.GTP.asn1-tRNA + 198 EF-Tu.GTP.asp1-tRNA + 27 EF-Tu.GTP.cysT-tRNA + 72 EF-Tu.GTP.gln1-tRNA + 45 EF-Tu.GTP.gln2-tRNA + 180 EF-Tu.GTP.glu1-tRNA + 261 EF-Tu.GTP.gly1-tRNA + 36 EF-Tu.GTP.hisR-tRNA + 243 EF-Tu.GTP.ile1-tRNA + 18 EF-Tu.GTP.ile2-tRNA + 90 EF-Tu.GTP.leu1-tRNA + 18 EF-Tu.GTP.leu2-tRNA + 45 EF-Tu.GTP.leuU-tRNA + 9 EF-Tu.GTP.leuW-tRNA + 45 EF-Tu.GTP.leuZ-tRNA + 117 EF-Tu.GTP.lys1-tRNA + 126 EF-Tu.GTP.met1-tRNA + 81 EF-Tu.GTP.phe1-tRNA + 54 EF-Tu.GTP.pro1-tRNA + 36 EF-Tu.GTP.pro2-tRNA + 27 EF-Tu.GTP.proL-tRNA + 45 EF-Tu.GTP.ser1-tRNA + 27 EF-Tu.GTP.ser2-tRNA + 36 EF-Tu.GTP.ser3-tRNA + 18 EF-Tu.GTP.serT-tRNA + 54 EF-Tu.GTP.serV-tRNA + 81 EF-Tu.GTP.thr1-tRNA + 45 EF-Tu.GTP.thr2-tRNA + 18 EF-Tu.GTP.thr3-tRNA + 18 EF-Tu.GTP.thrU-tRNA + 63 EF-Tu.GTP.trpT-tRNA + 63 EF-Tu.GTP.tyr1-tRNA + 54 EF-Tu.GTP.val1-tRNA + 45 EF-Tu.GTP.val2-tRNA + 72 EF-Tu.GTP.val3-tRNA + 14895 mg2 + rib_ini_b3575_9 -> rib_70_elo1_b3575_9_cplx. tl_elo_b3575_9_rib1, no gene assigned.
- 2970 H2O + rib_70_elo1_b3575_9_cplx -> 2970 EF-G.GDP + 2970 EF-Tu.GDP + 135 ala1_tRNA + 153 ala2_tRNA + 180 arg1_tRNA + 9 argX_tRNA + 135 asn1_tRNA + 198 asp1_tRNA + 27 cysT_tRNA + 9 fmet_tRNA + 72 gln1_tRNA + 45 gln2_tRNA + 180 glu1_tRNA + 261 gly1_tRNA + 5940 H+ + 36 hisR_tRNA + 243 ile1_tRNA + 18 ile2_tRNA + 90 leu1_tRNA + 18 leu2_tRNA + 45 leuU_tRNA + 9 leuW_tRNA + 36 leuZ_tRNA + 117 lys1_tRNA + 126 met1_tRNA + 14895 mg2 + 81 phe1_tRNA + 5940 Phosphate + 54 pro1_tRNA + 36 pro2_tRNA + 27 proL_tRNA + rib_70_elo2_b3575_9_cplx + 45 ser1_tRNA + 27 ser2_tRNA + 36 ser3_tRNA + 18 serT_tRNA + 54 serV_tRNA + 81 thr1_tRNA + 45 thr2_tRNA + 18 thr3_tRNA + 18 thrU_tRNA + 63 trpT_tRNA + 63 tyr1_tRNA + 54 val1_tRNA + 45 val2_tRNA + 72 val3_tRNA. tl_elo_b3575_9_rib2, no gene assigned.
- 154 EF-G.GTP + 9 EF-Tu.GTP.ala1-tRNA + 4 EF-Tu.GTP.ala2-tRNA + 8 EF-Tu.GTP.arg1-tRNA + EF-Tu.GTP.argX-tRNA + 8 EF-Tu.GTP.asn1-tRNA + 8 EF-Tu.GTP.asp1-tRNA + 2 EF-Tu.GTP.cysT-tRNA + 4 EF-Tu.GTP.gln1-tRNA + 2 EF-Tu.GTP.gln2-tRNA + 13 EF-Tu.GTP.glu1-tRNA + 6 EF-Tu.GTP.gly1-tRNA + 2 EF-Tu.GTP.glyT-tRNA + 5 EF-Tu.GTP.hisR-tRNA + 17 EF-Tu.GTP.ile1-tRNA + 3 EF-Tu.GTP.ile2-tRNA + 4 EF-Tu.GTP.leu1-tRNA + EF-Tu.GTP.leu2-tRNA + EF-Tu.GTP.leuU-tRNA + EF-Tu.GTP.leuW-tRNA + 3 EF-Tu.GTP.leuZ-tRNA + 6 EF-Tu.GTP.lys1-tRNA + 2 EF-Tu.GTP.met1-tRNA + 8 EF-Tu.GTP.phe1-tRNA + 5 EF-Tu.GTP.pro1-tRNA + 2 EF-Tu.GTP.proL-tRNA + EF-Tu.GTP.proM-tRNA + EF-Tu.GTP.ser2-tRNA + 2 EF-Tu.GTP.serT-tRNA + 3 EF-Tu.GTP.serV-tRNA + 2 EF-Tu.GTP.thr1-tRNA + 3 EF-Tu.GTP.thr3-tRNA + 2 EF-Tu.GTP.thrU-tRNA + EF-Tu.GTP.trpT-tRNA + 4 EF-Tu.GTP.tyr1-tRNA + 4 EF-Tu.GTP.val1-tRNA + 3 EF-Tu.GTP.val2-tRNA + 3 EF-Tu.GTP.val3-tRNA + 770 mg2 + rib_ini_b3576_1 -> rib_70_elo1_b3576_1_cplx. tl_elo_b3576_1_rib1, no gene assigned.
- 153 H2O + rib_70_elo1_b3576_1_cplx -> 153 EF-G.GDP + 153 EF-Tu.GDP + 9 ala1_tRNA + 4 ala2_tRNA + 8 arg1_tRNA + argX_tRNA + 7 asn1_tRNA + 8 asp1_tRNA + 2 cysT_tRNA + fmet_tRNA + 4 gln1_tRNA + 2 gln2_tRNA + 13 glu1_tRNA + 6 gly1_tRNA + 2 glyT_tRNA + 306 H+ + 5 hisR_tRNA + 17 ile1_tRNA + 3 ile2_tRNA + 4 leu1_tRNA + leu2_tRNA + leuU_tRNA + leuW_tRNA + 3 leuZ_tRNA + 6 lys1_tRNA + 2 met1_tRNA + 770 mg2 + 8 phe1_tRNA + 306 Phosphate + 5 pro1_tRNA + 2 proL_tRNA + proM_tRNA + rib_70_elo2_b3576_1_cplx + ser2_tRNA + 2 serT_tRNA + 3 serV_tRNA + 2 thr1_tRNA + 3 thr3_tRNA + 2 thrU_tRNA + trpT_tRNA + 4 tyr1_tRNA + 4 val1_tRNA + 3 val2_tRNA + 3 val3_tRNA. tl_elo_b3576_1_rib2, no gene assigned.
- 616 EF-G.GTP + 36 EF-Tu.GTP.ala1-tRNA + 16 EF-Tu.GTP.ala2-tRNA + 32 EF-Tu.GTP.arg1-tRNA + 4 EF-Tu.GTP.argX-tRNA + 32 EF-Tu.GTP.asn1-tRNA + 32 EF-Tu.GTP.asp1-tRNA + 8 EF-Tu.GTP.cysT-tRNA + 16 EF-Tu.GTP.gln1-tRNA + 8 EF-Tu.GTP.gln2-tRNA + 52 EF-Tu.GTP.glu1-tRNA + 24 EF-Tu.GTP.gly1-tRNA + 8 EF-Tu.GTP.glyT-tRNA + 20 EF-Tu.GTP.hisR-tRNA + 68 EF-Tu.GTP.ile1-tRNA + 12 EF-Tu.GTP.ile2-tRNA + 16 EF-Tu.GTP.leu1-tRNA + 4 EF-Tu.GTP.leu2-tRNA + 4 EF-Tu.GTP.leuU-tRNA + 4 EF-Tu.GTP.leuW-tRNA + 12 EF-Tu.GTP.leuZ-tRNA + 24 EF-Tu.GTP.lys1-tRNA + 8 EF-Tu.GTP.met1-tRNA + 32 EF-Tu.GTP.phe1-tRNA + 20 EF-Tu.GTP.pro1-tRNA + 8 EF-Tu.GTP.proL-tRNA + 4 EF-Tu.GTP.proM-tRNA + 4 EF-Tu.GTP.ser2-tRNA + 8 EF-Tu.GTP.serT-tRNA + 12 EF-Tu.GTP.serV-tRNA + 8 EF-Tu.GTP.thr1-tRNA + 12 EF-Tu.GTP.thr3-tRNA + 8 EF-Tu.GTP.thrU-tRNA + 4 EF-Tu.GTP.trpT-tRNA + 16 EF-Tu.GTP.tyr1-tRNA + 16 EF-Tu.GTP.val1-tRNA + 12 EF-Tu.GTP.val2-tRNA + 12 EF-Tu.GTP.val3-tRNA + 3080 mg2 + rib_ini_b3576_4 -> rib_70_elo1_b3576_4_cplx. tl_elo_b3576_4_rib1, no gene assigned.
- 612 H2O + rib_70_elo1_b3576_4_cplx -> 612 EF-G.GDP + 612 EF-Tu.GDP + 36 ala1_tRNA + 16 ala2_tRNA + 32 arg1_tRNA + 4 argX_tRNA + 28 asn1_tRNA + 32 asp1_tRNA + 8 cysT_tRNA + 4 fmet_tRNA + 16 gln1_tRNA + 8 gln2_tRNA + 52 glu1_tRNA + 24 gly1_tRNA + 8 glyT_tRNA + 1224 H+ + 20 hisR_tRNA + 68 ile1_tRNA + 12 ile2_tRNA + 16 leu1_tRNA + 4 leu2_tRNA + 4 leuU_tRNA + 4 leuW_tRNA + 12 leuZ_tRNA + 24 lys1_tRNA + 8 met1_tRNA + 3080 mg2 + 32 phe1_tRNA + 1224 Phosphate + 20 pro1_tRNA + 8 proL_tRNA + 4 proM_tRNA + rib_70_elo2_b3576_4_cplx + 4 ser2_tRNA + 8 serT_tRNA + 12 serV_tRNA + 8 thr1_tRNA + 12 thr3_tRNA + 8 thrU_tRNA + 4 trpT_tRNA + 16 tyr1_tRNA + 16 val1_tRNA + 12 val2_tRNA + 12 val3_tRNA. tl_elo_b3576_4_rib2, no gene assigned.
- 1386 EF-G.GTP + 81 EF-Tu.GTP.ala1-tRNA + 36 EF-Tu.GTP.ala2-tRNA + 72 EF-Tu.GTP.arg1-tRNA + 9 EF-Tu.GTP.argX-tRNA + 72 EF-Tu.GTP.asn1-tRNA + 72 EF-Tu.GTP.asp1-tRNA + 18 EF-Tu.GTP.cysT-tRNA + 36 EF-Tu.GTP.gln1-tRNA + 18 EF-Tu.GTP.gln2-tRNA + 117 EF-Tu.GTP.glu1-tRNA + 54 EF-Tu.GTP.gly1-tRNA + 18 EF-Tu.GTP.glyT-tRNA + 45 EF-Tu.GTP.hisR-tRNA + 153 EF-Tu.GTP.ile1-tRNA + 27 EF-Tu.GTP.ile2-tRNA + 36 EF-Tu.GTP.leu1-tRNA + 9 EF-Tu.GTP.leu2-tRNA + 9 EF-Tu.GTP.leuU-tRNA + 9 EF-Tu.GTP.leuW-tRNA + 27 EF-Tu.GTP.leuZ-tRNA + 54 EF-Tu.GTP.lys1-tRNA + 18 EF-Tu.GTP.met1-tRNA + 72 EF-Tu.GTP.phe1-tRNA + 45 EF-Tu.GTP.pro1-tRNA + 18 EF-Tu.GTP.proL-tRNA + 9 EF-Tu.GTP.proM-tRNA + 9 EF-Tu.GTP.ser2-tRNA + 18 EF-Tu.GTP.serT-tRNA + 27 EF-Tu.GTP.serV-tRNA + 18 EF-Tu.GTP.thr1-tRNA + 27 EF-Tu.GTP.thr3-tRNA + 18 EF-Tu.GTP.thrU-tRNA + 9 EF-Tu.GTP.trpT-tRNA + 36 EF-Tu.GTP.tyr1-tRNA + 36 EF-Tu.GTP.val1-tRNA + 27 EF-Tu.GTP.val2-tRNA + 27 EF-Tu.GTP.val3-tRNA + 6930 mg2 + rib_ini_b3576_9 -> rib_70_elo1_b3576_9_cplx. tl_elo_b3576_9_rib1, no gene assigned.
- 1377 H2O + rib_70_elo1_b3576_9_cplx -> 1377 EF-G.GDP + 1377 EF-Tu.GDP + 81 ala1_tRNA + 36 ala2_tRNA + 72 arg1_tRNA + 9 argX_tRNA + 63 asn1_tRNA + 72 asp1_tRNA + 18 cysT_tRNA + 9 fmet_tRNA + 36 gln1_tRNA + 18 gln2_tRNA + 117 glu1_tRNA + 54 gly1_tRNA + 18 glyT_tRNA + 2754 H+ + 45 hisR_tRNA + 153 ile1_tRNA + 27 ile2_tRNA + 36 leu1_tRNA + 9 leu2_tRNA + 9 leuU_tRNA + 9 leuW_tRNA + 27 leuZ_tRNA + 54 lys1_tRNA + 18 met1_tRNA + 6930 mg2 + 72 phe1_tRNA + 2754 Phosphate + 45 pro1_tRNA + 18 proL_tRNA + 9 proM_tRNA + rib_70_elo2_b3576_9_cplx + 9 ser2_tRNA + 18 serT_tRNA + 27 serV_tRNA + 18 thr1_tRNA + 27 thr3_tRNA + 18 thrU_tRNA + 9 trpT_tRNA + 36 tyr1_tRNA + 36 val1_tRNA + 27 val2_tRNA + 27 val3_tRNA. tl_elo_b3576_9_rib2, no gene assigned.